pyridine nucleotide cycling (plants) in an organism or community that the file does not name
Subsystem of Andres (Talon-Jost/SynCom), a genome-scale metabolic model of an organism or community that the file does not name. It holds 24 reactions and 10 genes.

reaction | equation | compartment | EC | gene rule | PMID
rxn00076_c0: NAD+ phosphohydrolase | H2O + NAD => 2 H+ + AMP + Nicotinamide ribonucleotide | cytosol | 3.6.1.22 | gnl_DSMZ_unitig_0_quiver_consensus_1038690_1039283 or gnl_DSMZ_unitig_0_quiver_consensus_3010498_3011316 or gnl_DSMZ_unitig_0_quiver_consensus_6864770_6865219 | -
rxn00105_c0: ATP:nicotinamide-nucleotide adenylyltransferase | ATP + Nicotinamide ribonucleotide <=> PPi + NAD | cytosol | 2.7.7.18 | gnl_DSMZ_unitig_0_quiver_consensus_6218911_6218276 | -
rxn01670_c0: Nicotinamide ribonucleotide phosphohydrolase | H2O + Nicotinamide ribonucleotide => Phosphate + N-Ribosylnicotinamide | cytosol | 3.1.3.5 | gnl_DSMZ_unitig_0_quiver_consensus_1357004_1357747 | -
rxn00132_c0: Adenosine 5'-monophosphate phosphohydrolase | H2O + AMP => Phosphate + Adenosine | cytosol | 3.1.3.5 | gnl_DSMZ_unitig_0_quiver_consensus_1357004_1357747 | -
rxn00363_c0: Cytidine-5'-monophosphate phosphohydrolase | H2O + CMP => Phosphate + Cytidine | cytosol | 3.1.3.5 | gnl_DSMZ_unitig_0_quiver_consensus_1357004_1357747 | -
rxn00708_c0: Uridine 5'-monophosphate phosphohydrolase | H2O + UMP => Phosphate + Uridine | cytosol | 3.1.3.5 | gnl_DSMZ_unitig_0_quiver_consensus_1357004_1357747 | -
rxn00797_c0: Uridine ribohydrolase | H2O + Uridine <=> Uracil + D-Ribose | cytosol | 3.2.2.3 | gnl_DSMZ_unitig_0_quiver_consensus_2249114_2250040 | -
rxn15118_c0: Uridine ribohydrolase | H2O + Uridine <=> Uracil + beta-D-Ribofuranose | cytosol | 3.2.2.3 | gnl_DSMZ_unitig_0_quiver_consensus_2249114_2250040 | -
rxn00831_c0: Inosine 5'-monophosphate phosphohydrolase | H2O + IMP => Phosphate + Inosine | cytosol | 3.1.3.5 | gnl_DSMZ_unitig_0_quiver_consensus_1357004_1357747 | -
rxn00913_c0: Guanosine 5'-monophosphate phosphohydrolase | H2O + GMP => Phosphate + Guanosine | cytosol | 3.1.3.5 | gnl_DSMZ_unitig_0_quiver_consensus_1357004_1357747 | -
rxn01145_c0: Thymidylate 5'-phosphohydrolase | H2O + dTMP => Phosphate + Thymidine | cytosol | 3.1.3.5 | gnl_DSMZ_unitig_0_quiver_consensus_1357004_1357747 | -
rxn01218_c0: 2'-Deoxycytidine 5'-monophosphate phosphohydrolase | H2O + dCMP => Phosphate + Deoxycytidine | cytosol | 3.1.3.5 | gnl_DSMZ_unitig_0_quiver_consensus_1357004_1357747 | -
rxn01265_c0: Nicotinate D-ribonucleotide:diphosphate phosphoribosyltransferase | PRPP + Niacin => PPi + Nicotinate ribonucleotide | cytosol | 6.3.4.21, 2.4.2.11 | gnl_DSMZ_unitig_0_quiver_consensus_2489877_2491055 or gnl_DSMZ_unitig_0_quiver_consensus_687892_686714 | -
rxn02155_c0: ATP:nicotinamide-nucleotide adenylyltransferase | ATP + Nicotinate ribonucleotide <=> PPi + Deamido-NAD | cytosol | 2.7.7.18 | gnl_DSMZ_unitig_0_quiver_consensus_6218911_6218276 | -
rxn00138_c0: deamido-NAD+:ammonia ligase (AMP-forming) | NH3 + ATP + Deamido-NAD => PPi + 2 H+ + NAD + AMP | cytosol | 6.3.1.5 | gnl_DSMZ_unitig_0_quiver_consensus_2491153_2491899 or gnl_DSMZ_unitig_0_quiver_consensus_686701_685877 | -
rxn02154_c0: Deamino-NAD+ nucleotidohydrolase | H2O + Deamido-NAD => 2 H+ + AMP + Nicotinate ribonucleotide | cytosol | 3.6.1.22 | gnl_DSMZ_unitig_0_quiver_consensus_1038690_1039283 or gnl_DSMZ_unitig_0_quiver_consensus_3010498_3011316 or gnl_DSMZ_unitig_0_quiver_consensus_6864770_6865219 | -
rxn02400_c0: Nicotinate D-ribonucleotide phosphohydrolase | H2O + Nicotinate ribonucleotide => Phosphate + Nicotinate D-ribonucleoside | cytosol | 3.1.3.5 | gnl_DSMZ_unitig_0_quiver_consensus_1357004_1357747 | -
rxn01445_c0: 2'-Deoxyguanosine 5'-monophosphate phosphohydrolase | H2O + dGMP => Phosphate + Deoxyguanosine | cytosol | 3.1.3.5 | gnl_DSMZ_unitig_0_quiver_consensus_1357004_1357747 | -
rxn01507_c0: 2'-Deoxyadenosine 5'-monophosphate phosphohydrolase | H2O + dAMP => Phosphate + Deoxyadenosine | cytosol | 3.1.3.5 | gnl_DSMZ_unitig_0_quiver_consensus_1357004_1357747 | -
rxn01521_c0: 2'-Deoxyuridine 5'-monophosphate phosphohydrolase | H2O + dUMP => Phosphate + Deoxyuridine | cytosol | 3.1.3.5 | gnl_DSMZ_unitig_0_quiver_consensus_1357004_1357747 | -
rxn01961_c0: Xanthosine 5'-phosphate phosphohydrolase | H2O + XMP => Phosphate + Xanthosine | cytosol | 3.1.3.5 | gnl_DSMZ_unitig_0_quiver_consensus_1357004_1357747 | -
rxn05050_c0: 5'-ribonucleotide phosphohydrolase | H2O + 5'-Ribonucleotide => Phosphate + H+ + Ribonucleoside | cytosol | 3.1.3.5 | gnl_DSMZ_unitig_0_quiver_consensus_1357004_1357747 | -
rxn08981_c0: nicotinic acid mononucleotide pyrophosphorylase | H2O + ATP + PRPP + Niacin => PPi + Phosphate + H+ + ADP + Nicotinate ribonucleotide | cytosol | 6.3.4.21, 2.4.2.11 | gnl_DSMZ_unitig_0_quiver_consensus_2489877_2491055 or gnl_DSMZ_unitig_0_quiver_consensus_687892_686714 | -
rxn09010_c0: 5'-nucleotidase (dIMP) | H2O + dIMP => Phosphate + Deoxyinosine | cytosol | 3.1.3.5 | gnl_DSMZ_unitig_0_quiver_consensus_1357004_1357747 | -